Pseudoalteromonas haloplanktis TAC125 (ModelSEED/ProjectNotebooks): Synthesis and degradation of ketone bodies
Organism: Pseudoalteromonas translucida TAC125
3 reactions and 5 genes.
The model file names no subsystems; reactions are grouped by the subsystem or pathway that their identifiers have in BiGG, VMH, KEGG or MetaCyc, so a group may be only a fragment of its pathway.

- HMG-CoA <=> Acetyl-CoA + Acetoacetate in the cytosol. (S)-3-Hydroxy-3-methylglutaryl-CoA acetoacetate-lyase (EC 4.1.3.4), encoded by peg_1036.
- (R)-3-Hydroxybutanoate + NAD <=> H+ + Acetoacetate + NADH in the cytosol. (R)-3-Hydroxybutanoate:NAD+ oxidoreductase (EC 1.1.1.30), encoded by peg_2685.
- Succinyl-CoA + Acetoacetate <=> Acetoacetyl-CoA + Succinate in the cytosol. Succinyl-CoA:3-oxo-acid CoA-transferase (EC 2.8.3.5), encoded by peg_1035 or peg_1034 or peg_2684.